CoA synthesis in Enterococcus faecium E1634
Subsystem of AGORA2 Enterococcus faecium E1634, a genome-scale metabolic model of Enterococcus faecium E1634, version 2.01. It holds 9 reactions and 9 genes.

1. acyl-carrier protein synthase (ACPS1), EC 2.7.8.7
   apoprotein + CoA → acyl carrier protein + H+ + adenosine 3,5-bismonophosphate(4-)  (cytosol)
   Genes: OIW_RS10955

2. 2-dehydropantoate 2-reductase (DPR), EC 1.1.1.169
   2-Dehydropantoate + H+ + NADPH → NADP+ + (R)-Pantoate  (cytosol)
   Genes: 1138910.3.1708.peg

3. Pantothenate Kinase (PNTK), EC 2.7.1.33
   ATP + (R)-Pantothenate → D-4-Phosphopantothenate + ADP + H+  (cytosol)
   Genes: 1138910.3.1210_7.peg

4. Phosphopantothenate-Cysteine Ligase (PPNCL3), EC 6.3.2.-, 6.3.2.5
   D-4-Phosphopantothenate + ATP + L-cysteine → N-((R)-4-Phosphopantothenoyl)-L-cysteine + AMP + H+ + Diphosphate  (cytosol)
   Genes: OIW_RS13860 or OIW_RS13855

5. Phosphopantothenoylcysteine Decarboxylase (PPCDC), EC 4.1.1.36
   N-((R)-4-Phosphopantothenoyl)-L-cysteine + H+ → CO2 + Pantetheine 4-phosphate  (cytosol)
   Genes: 1138910.3.1660.peg

6. Phosphopantetheine Adenylyltransferase (Ec 2.7.7.3) (PTPAT)
   ATP + H+ + Pantetheine 4-phosphate → Dephospho-CoA + Diphosphate  (cytosol)
   Genes: 1138910.3.610_15.peg

7. Dephospho Coenzyme A Kinase (DPCOAK), EC 2.7.1.24
   ATP + Dephospho-CoA → ADP + CoA + H+  (cytosol)
   Genes: 1138910.3.286_12.peg

8. ATP:Pantothenate 4-Phosphotransferase (r0578), EC 2.7.1.33
   ATP + pantetheine ⇌ ADP + H+ + Pantetheine 4-phosphate  (cytosol)
   Genes: 1138910.3.1210_7.peg

9. (R)-4-Phosphopantothenate:L-Cysteine Ligase Ec:6.3.2.5 (r0671)
   D-4-Phosphopantothenate + CTP + L-cysteine → N-((R)-4-Phosphopantothenoyl)-L-cysteine + CMP + H+ + Diphosphate  (cytosol)
   Genes: 1138910.3.1659.peg

Genes: OIW_RS10955, 1138910.3.286_12.peg, 1138910.3.1708.peg, 1138910.3.1210_7.peg, 1138910.3.1660.peg, OIW_RS13860, OIW_RS13855, 1138910.3.610_15.peg, 1138910.3.1659.peg